Cysteine Metabolism in Escherichia coli (genome 562.22307)
Subsystem of BiGGr 562_22307, a genome-scale metabolic model of Escherichia coli (genome 562.22307). It holds 14 reactions and 27 genes.

- ATP(4-) + GTP(4-) + H2O + sulfate => 5'-adenylyl sulfate(2-) + GDP(3-) + phosphate + diphosphate(3-) in the cytosol. Sulfate adenyltransferase (EC 2.7.7.4), encoded by KLFKNNHE_04647 and KLFKNNHE_04648.
- 5'-adenylyl sulfate(2-) + ATP(4-) => ADP(3-) + hydron + 3'-phosphonato-5'-adenylyl sulfate(4-) in the cytosol. adenylyl-sulfate kinase (EC 2.7.1.25), encoded by KLFKNNHE_04649.
- 5 hydron + 3 NADPH(4-) + sulfite => 3 H2O + hydrogen sulfide + 3 NADP(3-) in the cytosol. sulfite reductase (NADPH2) (EC 1.8.1.2), encoded by KLFKNNHE_04634 and KLFKNNHE_04635.
- O-acetyl-L-serine + hydrogen sulfide => acetate + L-cysteine zwitterion + hydron in the cytosol. cysteine synthase (EC 2.5.1.47, 2.5.1.65), encoded by KLFKNNHE_04951 or KLFKNNHE_04957.
- L-cysteine zwitterion + H2O => hydrogen sulfide + ammonium + pyruvate in the cytosol. Cysteine Desulfhydrase (EC 4.4.1.1, 4.4.1.28, 4.4.1.8), encoded by KLFKNNHE_04258 or KLFKNNHE_03546.
- 2-oxoglutarate(2-) + L-cysteine zwitterion => L-glutamate(1-) + 3-mercaptopyruvate in the cytosol. cysteine transaminase irreversible (EC 2.6.1.1, 2.6.1.3), encoded by KLFKNNHE_00484.
- hydrogen cyanide + 3-mercaptopyruvate => hydron + pyruvate + thiocyanate in the cytosol. 3-mercaptopyruvate sulfurtransferase (EC 2.8.1.2), encoded by KLFKNNHE_04853.
- 3-sulfinato-L-alaninate(2-) + 2 hydron => L-alanine + sulfur dioxide in the cytosol. L-cysteine sulfinic acid desulfurase (EC 4.1.1.12, 4.4.1.1), encoded by KLFKNNHE_04582 or KLFKNNHE_01355.
- Reduced thioredoxin + 3'-phosphonato-5'-adenylyl sulfate(4-) => Oxidized thioredoxin + 2 hydron + adenosine 3',5'-bismonophosphate(4-) + sulfite in the cytosol. Phosphoadenylyl-sulfate reductase (thioredoxin), encoded by (KLFKNNHE_04792 and KLFKNNHE_04636) or (KLFKNNHE_03479 and KLFKNNHE_04636).
- H2O + adenosine 3',5'-bismonophosphate(4-) => adenosine 5'-monophosphate(2-) + phosphate in the cytosol. 3',5'-bisphosphate nucleotidase (EC 3.1.3.7, 3.1.3.97), encoded by KLFKNNHE_02949.
- Glutaredoxin (reduced) + 3'-phosphonato-5'-adenylyl sulfate(4-) => Glutaredoxin (oxidized) + 2 hydron + adenosine 3',5'-bismonophosphate(4-) + sulfite in the cytosol. Phosphoadenylyl-sulfate reductase (glutaredoxin), encoded by (KLFKNNHE_03666 and KLFKNNHE_04636) or (KLFKNNHE_01883 and KLFKNNHE_04636) or (KLFKNNHE_00610 and KLFKNNHE_04636) or (KLFKNNHE_01328 and KLFKNNHE_04636).
- acetyl-CoA(4-) + L-serine <=> O-acetyl-L-serine + coenzyme A(4-) in the cytosol. serine O-acetyltransferase (EC 2.3.1.30), encoded by KLFKNNHE_03669.
- L-cysteinylglycine zwitterion + H2O => L-cysteine zwitterion + glycine in the cytosol. alanyl aminopeptidase (cys-gly) (EC 3.4.11.1, 3.4.11.2, 3.4.11.23), encoded by KLFKNNHE_00489 or KLFKNNHE_02906 or KLFKNNHE_04851 or KLFKNNHE_02467.
- D-cysteine zwitterion + H2O => hydrogen sulfide + ammonium + pyruvate in the cytosol. D-cysteine desulfhydrase (EC 4.4.1.15), encoded by KLFKNNHE_01590.

Genes: KLFKNNHE_04258, KLFKNNHE_03546, KLFKNNHE_04647, KLFKNNHE_04648, KLFKNNHE_03669, KLFKNNHE_04951, KLFKNNHE_04957, KLFKNNHE_02949, KLFKNNHE_04792, KLFKNNHE_04636, KLFKNNHE_03479, KLFKNNHE_04634, KLFKNNHE_04635, KLFKNNHE_04649, KLFKNNHE_04853, KLFKNNHE_00489, KLFKNNHE_02906, KLFKNNHE_04851, KLFKNNHE_02467, KLFKNNHE_03666, KLFKNNHE_01883, KLFKNNHE_00610, KLFKNNHE_01328, KLFKNNHE_04582, KLFKNNHE_01355, KLFKNNHE_01590, KLFKNNHE_00484